Generated from BioCyc Pathway/Genome Database (bernardnguyen/RetSynth): gliotoxin biosynthesis
Organism: an organism or community that the file does not name
9 reactions and 8 genes.

reaction | equation | compartment | EC | gene rule | PMID
RXN-15678 | L-phenylalanine + L-serine + 2 ATP → cyclo(L-Phe-L-Ser) + 2 ADP + 2 phosphate + 2 H+ | CCO-CYTOSOL | 6.3.2.- | G-34555 | -
RXN-15679-CPD-17043/NADH/PROTON/OXYGEN-MOLECULE//CPD-17045/NAD/WATER.59. | cyclo(L-Phe-L-Ser) + 2 NADH + 2 H+ + 2 oxygen → 3-benzyl-3,6-dihydroxy-6-(hydroxymethyl)-diketopiperazine + 2 NAD+ + 2 H2O | CCO-CYTOSOL | 1.14.13.- | G-34556 | -
3-benzyl-3,6-dihydroxy-6-(hydroxymethyl)-diketopiperazine glutathione S-transferase | 3-benzyl-3,6-dihydroxy-6-(hydroxymethyl)-diketopiperazine + 2 glutathione → 3-benzyl-3,6 -bis(glutathione)- 6-(hydroxymethyl)-diketopiperazine + 2 H2O | CCO-CYTOSOL | 2.5.1.18 | G-34557 | -
3-benzyl-3,6 -bis(glutathione)- 6-(hydroxymethyl)-diketopiperazine gamma-glutamyltransferase | 3-benzyl-3,6 -bis(glutathione)- 6-(hydroxymethyl)-diketopiperazine → 3-benzyl-3,6 -bis(cysteinylglycine)- 6-(hydroxymethyl)-diketopiperazine + 2 5-oxo-L-proline | CCO-CYTOSOL | 2.3.2.- | G-34558 | -
RXN-15682 | 3-benzyl-3,6 -bis(cysteinylglycine)- 6-(hydroxymethyl)-diketopiperazine + 2 H2O → 3-benzyl-3,6 -bis(cysteinyl)- 6-(hydroxymethyl)-diketopiperazine + 2 glycine | CCO-CYTOSOL | 3.4.13.19 | G-34559 | -
RXN-15683 | 3-benzyl-3,6 -bis(cysteinyl)- 6-(hydroxymethyl)-diketopiperazine + 2 H2O → 3-benzyl-3,6 -dithio-6-(hydroxymethyl)-diketopiperazine + 2 ammonium + 2 pyruvate | CCO-CYTOSOL | 4.4.1.- | G-34560 | -
FAD-dependent 3-benzyl-3,6 -dithio-6-(hydroxymethyl)-diketopiperazine dithiol oxidase | 3-benzyl-3,6 -dithio-6-(hydroxymethyl)-diketopiperazine + oxygen → 3-benzyl-3,6 -disulfide-6-(hydroxymethyl)-diketopiperazine + hydrogen peroxide | CCO-CYTOSOL | 1.8.3.2 | G-34561 | -
RXN-15679-CPD-17043/NADPH/PROTON/OXYGEN-MOLECULE//CPD-17045/NADP/WATER.61. | cyclo(L-Phe-L-Ser) + 2 NADPH + 2 H+ + 2 oxygen → 3-benzyl-3,6-dihydroxy-6-(hydroxymethyl)-diketopiperazine + 2 NADP+ + 2 H2O | CCO-CYTOSOL | 1.14.13.- | G-34556 | -
RXN-15686 | N-desmethyl-gliotoxin + S-adenosyl-L-methionine → gliotoxin + S-adenosyl-L-homocysteine + H+ | CCO-CYTOSOL | 2.1.1.- | G-34564 | -